Path2Models BMID000000142449: Sesquiterpenoid and triterpenoid biosynthesis
Organism: Staphylococcus aureus subsp. aureus HO 5096 0412
1 reaction and 1 gene.
The model assigns no subsystems; reactions are grouped by the KEGG pathway of their KEGG reaction, so a group may be only a fragment of its pathway. Arrows are two-way because the pipeline did not curate directions.

- 2 Farnesyl diphosphate <=> diphosphate(3-) + presqualene diphosphate in the intracellular. farnesyl-diphosphate:farnesyl-diphosphate farnesyltransferase (EC 2.5.1.-, 2.5.1.103, 2.5.1.21, 2.5.1.96), encoded by SAEMRSA15_24650. KEGG R00702.